One subsystem of Path2Models BMID000000141428, a genome-scale metabolic model of Bordetella pertussis (strain Tohama I / ATCC BAA-589 / NCTC 13251): 11 reactions and 13 genes.
The model assigns no subsystems; reactions are grouped by the KEGG pathway of their KEGG reaction, so a group may be only a fragment of its pathway. Arrows are two-way because the pipeline did not curate directions.

- H(+) + ATP + flavin mononucleotide ⇌ diphosphate(3-) + FAD in the intracellular. ATP:FMN adenylyltransferase (EC 2.7.7.2), encoded by BP1754 or MetaCyc_BP1754_MONOMER. KEGG R00161.
- 3 H2O + GTP ⇌ 2 H(+) + diphosphate(3-) + formate + 2,5-diamino-4-hydroxy-6-(5-phosphonatoribosylamino)pyrimidine(3-) in the intracellular. GTP 7,8-8,9-dihydrolase (diphosphate-forming) (EC 3.5.4.25), encoded by BP3484 or MetaCyc_BP3484_MONOMER. KEGG R00425.
- H(+) + H2O + 2,5-diamino-4-hydroxy-6-(5-phosphonatoribosylamino)pyrimidine(3-) ⇌ NH4(+) + 5-amino-6-(5-phospho-D-ribosylamino)uracil in the intracellular. 2,5-Diamino-6-hydroxy-4-(5-phosphoribosylamino)-pyrimidine 2-aminohydrolase (EC 3.5.4.26), encoded by BP2948 or MetaCyc_BP2948_MONOMER. KEGG R03459.
- H(+) + 5-amino-6-(5-phospho-D-ribosylamino)uracil + NADPH ⇌ 5-amino-6-(5-phospho-D-ribitylamino)uracil + NADP(+) in the intracellular. 5-amino-6-(5-phosphoribitylamino)uracil:NADP+ 1'-oxidoreductase (EC 1.1.1.193), encoded by BP2948 or MetaCyc_BP2948_MONOMER. KEGG R03458.
- 5-amino-6-(D-ribitylamino)uracil + phosphate ⇌ 5-amino-6-(5-phospho-D-ribitylamino)uracil + H2O in the intracellular. R07280 (EC 3.1.3.-), no gene assigned. KEGG R07280.
- 2 H(+) + flavin mononucleotide + NADPH ⇌ FMNH2 + NADP(+) in the intracellular. FMNH2:NADP+ oxidoreductase (EC 1.5.1.-, 1.5.1.29, 1.5.1.38, 1.5.1.39), encoded by MetaCyc_BP1680_MONOMER. KEGG R05706.
- H(+) + 1-deoxy-L-glycero-tetrulose 4-phosphate + formate ⇌ D-ribulose 5-phosphate(2-) in the intracellular. D-ribulose 5-phosphate formate-lyase (L-3,4-dihydroxybutan-2-one 4-phosphate-forming) (EC 4.1.99.12), encoded by BP0471 or BP3484 or MetaCyc_BP0471_MONOMER or MetaCyc_BP3484_MONOMER. KEGG R07281.
- H(+) + flavin mononucleotide + ADP ⇌ riboflavin + ATP in the intracellular. ATP:riboflavin 5'-phosphotransferase (EC 2.7.1.26), encoded by BP1754 or MetaCyc_BP1754_MONOMER. KEGG R00549.
- H(+) + riboflavin + 5-amino-6-(D-ribitylamino)uracil ⇌ H(+) + 2 6,7-dimethyl-8-(1-D-ribityl)lumazine in the intracellular. 6,7-Dimethyl-8-(1-D-ribityl)lumazine:6,7-dimethyl-8-(1-D-ribityl)lumazine 2,3-butanediyltransferase (EC 2.5.1.9), encoded by BP2874 or MetaCyc_BP2874_MONOMER or MetaCyc_BP3485_MONOMER. KEGG R00066.
- H(+) + 6,7-dimethyl-8-(1-D-ribityl)lumazine + 2 H2O + phosphate ⇌ H(+) + 1-deoxy-L-glycero-tetrulose 4-phosphate + 5-amino-6-(D-ribitylamino)uracil in the intracellular. 5-amino-6-(D-ribitylamino)uracil butanedionetransferase (EC 2.5.1.78, 2.5.1.9), encoded by BP3485 or MetaCyc_BP3485_MONOMER. KEGG R04457.
- H(+) + CDP + flavin mononucleotide ⇌ riboflavin + CTP(3-) in the intracellular. CTP:riboflavin 5'-phosphotransferase (EC 2.7.1.161), encoded by BP1754. KEGG R08574.

Subsystem: Riboflavin metabolism